Cardiolipin Biosynthesis CL(14:0/22:6(4Z,7Z,10Z,13Z,16Z,19Z)/18:2(9Z,12Z)/22:6(4Z,7Z,10Z,13Z,16Z,19Z)) (SMP0299442)

Organism: Mus musculus
Category: Metabolite Pathway / Metabolic

Summary
Cardiolipin (CL) is an important component of the inner mitochondrial membrane where it constitutes about 20% of the total lipid composition. It is essential for the optimal function of numerous enzymes that are involved in mitochondrial energy metabolism (Wikipedia). Cardiolipin biosynthesis occurs mainly in the mitochondria, but there also exists an alternative synthesis route for CDP-diacylglycerol that takes place in the endoplasmic reticulum. This second route may supplement this pathway. All membrane-localized enzymes are coloured dark green in the image. First, dihydroxyacetone phosphate (or glycerone phosphate) from glycolysis is used by the cytosolic enzyme glycerol-3-phosphate dehydrogenase [NAD(+)] to synthesize sn-glycerol 3-phosphate. Second, the mitochondrial outer membrane enzyme glycerol-3-phosphate acyltransferase esterifies an acyl-group to the sn-1 position of sn-glycerol 3-phosphate to form 1-acyl-sn-glycerol 3-phosphate (lysophosphatidic acid or LPA). Third, the enzyme 1-acyl-sn-glycerol-3-phosphate acyltransferase converts LPA into phosphatidic acid (PA or 1,2-diacyl-sn-glycerol 3-phosphate) by esterifying an acyl-group to the sn-2 position of the glycerol backbone. PA is then transferred to the inner mitochondrial membrane to continue cardiolipin synthesis. Fourth, magnesium-dependent phosphatidate cytidylyltransferase catalyzes the conversion of PA into CDP-diacylglycerol. Fifth, CDP-diacylglycerol--glycerol-3-phosphate 3-phosphatidyltransferase synthesizes phosphatidylglycerophosphate (PGP). Sixth, phosphatidylglycerophosphatase and protein-tyrosine phosphatase dephosphorylates PGP to form phosphatidylglycerol (PG). Last, cardiolipin synthase catalyzes the synthesis of cardiolipin by transferring a phosphatidyl group from a second CDP-diacylglycerol to PG. It requires a divalent metal cation cofactor.

References
PMID 3027100, PMID 3755721, PMID 3015943, PMID 1721057, PMID 16682971, PMID 16141072